LPlantarum (Anna-cell/mimeco): coenzyme M biosynthesis II
Organism: an organism or community that the file does not name
7 reactions and 5 genes.

- 2-Oxoglutarate + L-Aspartate ⇌ Oxaloacetate + L-Glutamate in the cytosol. L-Aspartate:2-oxoglutarate aminotransferase (EC 2.6.1.1), encoded by WP_003642620.1 or WP_003643296.1 or WP_016511714.1 or WP_025015639.1.
- 2-Oxoglutarate + L-Phenylalanine ⇌ L-Glutamate + Phenylpyruvate in the cytosol. L-Phenylalanine:2-oxoglutarate aminotransferase (EC 2.6.1.1, 2.6.1.57, 2.6.1.27), encoded by WP_003642620.1 or WP_003643296.1 or WP_013355168.1 or WP_016511714.1 or WP_025015639.1.
- 2-Oxoglutarate + L-Tyrosine ⇌ L-Glutamate + p-hydroxyphenylpyruvate in the cytosol. L-Tyrosine:2-oxoglutarate aminotransferase (EC 2.6.1.1), encoded by WP_003642620.1 or WP_003643296.1 or WP_013355168.1 or WP_016511714.1 or WP_025015639.1.
- 2-Oxoglutarate + L-Cysteine ⇌ L-Glutamate + Mercaptopyruvate in the cytosol. L-Cysteine:2-oxoglutarate aminotransferase (EC 2.6.1.1), encoded by WP_003642620.1 or WP_003643296.1 or WP_016511714.1 or WP_025015639.1.
- 2-Oxoglutarate + L-Cysteate ⇌ L-Glutamate + 3-Sulfopyruvate in the cytosol. L-Cysteate:2-oxoglutarate aminotransferase (EC 2.6.1.1), encoded by WP_003642620.1 or WP_003643296.1 or WP_016511714.1 or WP_025015639.1.
- 2-Oxoglutarate + 3-Sulfinoalanine ⇌ L-Glutamate + 3-Sulfinopyruvate in the cytosol. 3-Sulfino-L-alanine:2-oxoglutarate aminotransferase (EC 2.6.1.1), encoded by WP_003642620.1 or WP_003643296.1 or WP_016511714.1 or WP_025015639.1.
- 2-Oxoglutarate + (2S,4R)-2-amino-4-hydroxypentanedioate ⇌ L-Glutamate + (2R)-2-hydroxy-4-oxopentanedioate in the cytosol. L-erythro-4-Hydroxyglutamate:2-oxoglutarate aminotransferase (EC 2.6.1.1), encoded by WP_003642620.1 or WP_003643296.1 or WP_016511714.1 or WP_025015639.1.